HepG2model_modified (SysBioChalmers/EnzymeConstrained_humanModels): Fatty acid transfer reactions
Organism: an organism or community that the file does not name
9 reactions and 7 genes.

reaction | equation | compartment | EC | gene rule | PMID
HMR_0709 | H2O + palmitoyl-CoA -> CoA + palmitate | peroxisome | 3.1.2.2, 3.1.2.22 | ACOT7 or ACOT2 or PPT1 or ACOT1 or PPT2 | -
HMR_2172 | dodecanoyl-[ACP] + H2O -> [ACP] + lauric acid | cytosol | 3.1.2.14, 3.1.2.21 | FASN | -
HMR_2150 | [ACP] + acetyl-CoA -> acetyl-[ACP] + CoA | cytosol | 2.3.1.85 | FASN | -
HMR_2151 | [ACP] + malonyl-CoA -> CoA + malonyl-[ACP] | cytosol | 2.3.1.85, 2.3.1.39 | MCAT or FASN | -
HMR_2177 | H2O + tetradecanoyl-[ACP] -> [ACP] + myristic acid | cytosol | 3.1.2.14, 2.3.1.85 | FASN | -
HMR_2182 | H2O + hexadecanoyl-[ACP] -> [ACP] + palmitate | cytosol | 3.1.2.14, 2.3.1.85 | FASN | -
HMR_2248 | H2O + tridecanoyl-[ACP] -> [ACP] + tridecylic acid | cytosol | 3.1.2.14, 2.3.1.85 | FASN | -
HMR_2253 | H2O + pentadecanoyl-[ACP] -> [ACP] + pentadecylic acid | cytosol | 3.1.2.14, 2.3.1.85 | FASN | -
HMR_2258 | H2O + heptadecanoyl-[ACP] -> [ACP] + margaric acid | cytosol | 3.1.2.14, 2.3.1.85 | FASN | -